A KEGG organism pathway
Organism: Echinicola strongylocentroti (Prokaryotes > Bacteria > Bacteroidota > Echinicola) (part 1 of 2)
The steps and any description are KEGG's general ones. This genome's genes are matched to them by orthology.

## Reaction sequence 1
1) beta-D-Glucose 6-phosphate <=> D-Glucono-1,5-lactone 6-phosphate. beta-D-Glucose 6-phosphate + NADP+ <=> D-Glucono-1,5-lactone 6-phosphate + NADPH + H+ (R02736, EC 1.1.1.363, 1.1.1.49). Catalysed by glucose-6-phosphate 1-dehydrogenase: zwf (DN752_20660). Alternatively: beta-D-Glucose 6-phosphate + NAD+ <=> D-Glucono-1,5-lactone 6-phosphate + NADH + H+ (R10907, EC 1.1.1.363). Catalysed by glucose-6-phosphate 1-dehydrogenase: zwf.
2) D-Glucono-1,5-lactone 6-phosphate <=> 6-Phospho-D-gluconate. D-Glucono-1,5-lactone 6-phosphate + H2O <=> 6-Phospho-D-gluconate (R02035, EC 3.1.1.31). Catalysed by 6-phosphogluconolactonase: pgl (DN752_20665); 6-phosphogluconolactonase: DN752_02000.
3) 6-Phospho-D-gluconate <=> D-Ribulose 5-phosphate. 6-Phospho-D-gluconate + NADP+ <=> D-Ribulose 5-phosphate + CO2 + NADPH + H+ (R01528, EC 1.1.1.44). Catalysed by 6-phosphogluconate dehydrogenase: DN752_05550, DN752_08710, DN752_20655. Alternatively: 6-Phospho-D-gluconate + NAD+ <=> D-Ribulose 5-phosphate + CO2 + NADH + H+ (R10221, EC 1.1.1.343). Catalysed by 6-phosphogluconate dehydrogenase: DN752_05550, DN752_08710, DN752_20655.
4) D-Ribulose 5-phosphate <=> D-Xylulose 5-phosphate (R01529, EC 5.1.3.1). Catalysed by ribulose-phosphate 3-epimerase: DN752_00100.
5) From the product of step 3: D-Ribulose 5-phosphate <=> D-Ribose 5-phosphate. D-Ribose 5-phosphate <=> D-Ribulose 5-phosphate (R01056, EC 5.3.1.6). Catalysed by ribose 5-phosphate isomerase B: rpiB (DN752_11975), DN752_20650.
6) D-Ribose 5-phosphate + D-Xylulose 5-phosphate <=> Sedoheptulose 7-phosphate + D-Glyceraldehyde 3-phosphate. Sedoheptulose 7-phosphate + D-Glyceraldehyde 3-phosphate <=> D-Ribose 5-phosphate + D-Xylulose 5-phosphate (R01641, EC 2.2.1.1). Catalysed by transketolase: DN752_21285, DN752_21290.
7) Sedoheptulose 7-phosphate + D-Glyceraldehyde 3-phosphate <=> D-Erythrose 4-phosphate + D-Fructose 6-phosphate (R08575, EC 2.2.1.2). Catalysed by transaldolase: fsa (DN752_18520).
8) D-Erythrose 4-phosphate + D-Xylulose 5-phosphate <=> D-Fructose 6-phosphate + D-Glyceraldehyde 3-phosphate. D-Fructose 6-phosphate + D-Glyceraldehyde 3-phosphate <=> D-Erythrose 4-phosphate + D-Xylulose 5-phosphate (R01067, EC 2.2.1.1). Catalysed by transketolase: DN752_21285, DN752_21290.
9) D-Fructose 6-phosphate <=> alpha-D-Glucose 6-phosphate. alpha-D-Glucose 6-phosphate <=> D-Fructose 6-phosphate (R13199, EC 5.3.1.9). Catalysed by glucose-6-phosphate isomerase: DN752_03820.
10) alpha-D-Glucose 6-phosphate <=> beta-D-Glucose 6-phosphate (R02739, EC 5.3.1.9). Catalysed by glucose-6-phosphate isomerase: DN752_03820.

## Reaction sequence 2
1) D-Galacturonate <=> D-Tagaturonate (R01983, EC 5.3.1.12). Catalysed by glucuronate isomerase: DN752_22220, DN752_22360.
2) D-Tagaturonate <=> D-Altronate. D-Altronate + NAD+ <=> D-Tagaturonate + NADH + H+ (R02555, EC 1.1.1.58). Catalysed by tagaturonate reductase: DN752_22215.
3) D-Altronate <=> 2-Dehydro-3-deoxy-D-gluconate. D-Altronate <=> 2-Dehydro-3-deoxy-D-gluconate + H2O (R01540, EC 4.2.1.7). Catalysed by altronate hydrolase: DN752_23890.
4) 2-Dehydro-3-deoxy-D-gluconate <=> 2-Dehydro-3-deoxy-6-phospho-D-gluconate. ATP + 2-Dehydro-3-deoxy-D-gluconate <=> ADP + 2-Dehydro-3-deoxy-6-phospho-D-gluconate (R01541, EC 2.7.1.45). Catalysed by 2-dehydro-3-deoxygluconokinase: DN752_23900.
5) 2-Dehydro-3-deoxy-6-phospho-D-gluconate <=> Pyruvate + D-Glyceraldehyde 3-phosphate. 2-Dehydro-3-deoxy-6-phospho-D-gluconate <=> D-Glyceraldehyde 3-phosphate + Pyruvate (R05605, EC 4.1.2.14). Catalysed by 2-dehydro-3-deoxyphosphogluconate aldolase / (4S)-4-hydroxy-2-oxoglutarate aldolase: DN752_02190, DN752_05505, DN752_23905.

## Reaction sequence 3
1) Sulfate <=> Adenylyl sulfate. ATP + Sulfate <=> Diphosphate + Adenylyl sulfate (R00529, EC 2.7.7.4). Catalysed by sulfate adenylyltransferase subunit 1: DN752_10705; sulfate adenylyltransferase subunit 2: DN752_10700.
2) Adenylyl sulfate <=> 3'-Phosphoadenylyl sulfate. ATP + Adenylyl sulfate <=> ADP + 3'-Phosphoadenylyl sulfate (R00509, EC 2.7.1.25). Catalysed by adenylylsulfate kinase: cysC (DN752_19010).
3) 3'-Phosphoadenylyl sulfate <=> Sulfite. Thioredoxin + 3'-Phosphoadenylyl sulfate <=> Thioredoxin disulfide + Sulfite + Adenosine 3',5'-bisphosphate (R02021, EC 1.8.4.8). Catalysed by phosphoadenosine phosphosulfate reductase: DN752_10695.
4) Sulfite <=> Hydrogen sulfide. Hydrogen sulfide + 6 Oxidized ferredoxin + 3 H2O <=> Sulfite + 6 Reduced ferredoxin + 6 H+ (R00859, EC 1.8.7.1). Catalysed by sulfite reductase (ferredoxin): DN752_10710.

## Reaction sequence 4
1) Phosphoenolpyruvate + CO2 <=> Oxaloacetate. Orthophosphate + Oxaloacetate <=> H2O + Phosphoenolpyruvate + CO2 (R00345, EC 4.1.1.31). Catalysed by phosphoenolpyruvate carboxylase: DN752_01995.
2) Oxaloacetate <=> (S)-Malate. (S)-Malate + NAD+ <=> Oxaloacetate + NADH + H+ (R00342, EC 1.1.1.37). Catalysed by malate dehydrogenase: mdh (DN752_16025).

## Reaction sequence 5
1) (S)-Malate <=> Pyruvate + CO2. (S)-Malate + NADP+ <=> Pyruvate + CO2 + NADPH + H+ (R00216, EC 1.1.1.40). Catalysed by malate dehydrogenase (oxaloacetate-decarboxylating)(NADP+): DN752_04090.
2) Pyruvate <=> Phosphoenolpyruvate. ATP + Pyruvate + Orthophosphate <=> AMP + Phosphoenolpyruvate + Diphosphate (R00206, EC 2.7.9.1). Catalysed by pyruvate, orthophosphate dikinase: DN752_22800.

## Reaction sequence 6 (genes listed for only part of it)
1) CO2 + D-Ribulose 1,5-bisphosphate <=> 3-Phospho-D-glycerate. Reaction R00024. No gene is listed for this step.
2) 3-Phospho-D-glycerate <=> 3-Phospho-D-glyceroyl phosphate. ATP + 3-Phospho-D-glycerate <=> ADP + 3-Phospho-D-glyceroyl phosphate (R01512, EC 2.7.2.3). Catalysed by phosphoglycerate kinase: pgk (DN752_08210).
3) 3-Phospho-D-glyceroyl phosphate <=> D-Glyceraldehyde 3-phosphate. D-Glyceraldehyde 3-phosphate + Orthophosphate + NAD+ <=> 3-Phospho-D-glyceroyl phosphate + NADH + H+ (R01061, EC 1.2.1.12). Catalysed by glyceraldehyde 3-phosphate dehydrogenase (phosphorylating): gap (DN752_21440), gap (DN752_21825).
4) D-Glyceraldehyde 3-phosphate <=> Glycerone phosphate (R01015, EC 5.3.1.1). Catalysed by triosephosphate isomerase (TIM): DN752_13030.
5) D-Glyceraldehyde 3-phosphate + Glycerone phosphate <=> D-Fructose 1,6-bisphosphate. D-Fructose 1,6-bisphosphate <=> Glycerone phosphate + D-Glyceraldehyde 3-phosphate (R01068, EC 4.1.2.13). Catalysed by fructose-bisphosphate aldolase, class II: DN752_20570.
6) D-Fructose 1,6-bisphosphate <=> D-Fructose 6-phosphate. D-Fructose 1,6-bisphosphate + H2O <=> D-Fructose 6-phosphate + Orthophosphate (R00762, EC 3.1.3.11). Catalysed by fructose-1,6-bisphosphatase I: DN752_15125, DN752_22795.
7) D-Fructose 6-phosphate + D-Glyceraldehyde 3-phosphate <=> D-Erythrose 4-phosphate + D-Xylulose 5-phosphate. Reaction R01067 (DN752_21285, DN752_21290), as in step 8 of reaction sequence 1.
8) D-Erythrose 4-phosphate + Glycerone phosphate <=> Sedoheptulose 1,7-bisphosphate. Sedoheptulose 1,7-bisphosphate <=> Glycerone phosphate + D-Erythrose 4-phosphate (R01829, EC 4.1.2.13). Catalysed by fructose-bisphosphate aldolase, class II: DN752_20570.
9) From the product of step 7: D-Erythrose 4-phosphate + D-Fructose 6-phosphate <=> Sedoheptulose 7-phosphate + D-Glyceraldehyde 3-phosphate. Reaction R08575 (fsa), as in step 7 of reaction sequence 1.
10) From the product of step 8: Sedoheptulose 1,7-bisphosphate <=> Sedoheptulose 7-phosphate. Reaction R01845. No gene is listed for this step.
11) Sedoheptulose 7-phosphate + D-Glyceraldehyde 3-phosphate <=> D-Ribose 5-phosphate + D-Xylulose 5-phosphate. Reaction R01641 (DN752_21285, DN752_21290), as in step 6 of reaction sequence 1.
12) D-Ribose 5-phosphate <=> D-Ribulose 5-phosphate. Reaction R01056 (rpiB, DN752_20650), as in step 5 of reaction sequence 1.
13) From the product of step 11: D-Xylulose 5-phosphate <=> D-Ribulose 5-phosphate. Reaction R01529 (DN752_00100), as in step 4 of reaction sequence 1.
14) D-Ribulose 5-phosphate <=> D-Ribulose 1,5-bisphosphate. Reaction R01523. No gene is listed for this step.

## Reaction sequence 7 (genes listed for only part of it)
1) Acetyl-CoA <=> Pyruvate. Reaction R01196 or R10866. No gene is listed for this step.
2) Pyruvate <=> Phosphoenolpyruvate. Reaction R00206 (DN752_22800), as in step 2 of reaction sequence 5.
3) Phosphoenolpyruvate <=> Oxaloacetate. Reaction R00345 (DN752_01995), as in step 1 of reaction sequence 4.
4) Oxaloacetate <=> (S)-Malate. Reaction R00342 (mdh), as in step 2 of reaction sequence 4.
5) (S)-Malate <=> Fumarate. (S)-Malate <=> Fumarate + H2O (R01082, EC 4.2.1.2). Catalysed by fumarate hydratase, class II: fumC (DN752_13055).
6) Fumarate <=> Succinate. Quinone + Succinate <=> Hydroquinone + Fumarate (R02164, EC 1.3.5.1). Catalysed by succinate dehydrogenase flavoprotein subunit: DN752_20320; succinate dehydrogenase iron-sulfur subunit: DN752_20325; succinate dehydrogenase cytochrome b subunit: DN752_20315.
7) Succinate <=> Succinyl-CoA. ATP + Succinate + CoA <=> ADP + Orthophosphate + Succinyl-CoA (R00405, EC 6.2.1.5). Catalysed by succinyl-CoA synthetase alpha subunit: DN752_06645; succinyl-CoA synthetase beta subunit: DN752_21190.
8) Succinyl-CoA <=> 2-Oxoglutarate. Reaction R01197. No gene is listed for this step.
9) 2-Oxoglutarate <=> Isocitrate. Isocitrate + NADP+ <=> 2-Oxoglutarate + CO2 + NADPH + H+ (R00267, EC 1.1.1.42). Catalysed by isocitrate dehydrogenase: DN752_04010, DN752_15185.
10) Isocitrate <=> cis-Aconitate. Isocitrate <=> cis-Aconitate + H2O (R01900, EC 4.2.1.3). Catalysed by aconitate hydratase A / 2-methylisocitrate dehydratase: acnA (DN752_03890), DN752_18675.
11) cis-Aconitate <=> Citrate. Citrate <=> cis-Aconitate + H2O (R01325, EC 4.2.1.3). Catalysed by aconitate hydratase A / 2-methylisocitrate dehydratase: acnA, DN752_18675.
12) Citrate <=> (3S)-Citryl-CoA. Reaction R01322. No gene is listed for this step.
13) (3S)-Citryl-CoA <=> Oxaloacetate + Acetyl-CoA. Reaction R00354. No gene is listed for this step.

## Reaction sequence 8 (genes listed for only part of it)
1) Phosphoenolpyruvate <=> (2R)-O-Phospho-3-sulfolactate. (2R)-O-Phospho-3-sulfolactate <=> Sulfite + Phosphoenolpyruvate (R07476, EC 4.4.1.19). Catalysed by phosphosulfolactate synthase: DN752_12365.
2) (2R)-O-Phospho-3-sulfolactate <=> (2R)-3-Sulfolactate. (2R)-O-Phospho-3-sulfolactate + H2O <=> (2R)-3-Sulfolactate + Orthophosphate (R05789, EC 3.1.3.71). Catalysed by 2-phosphosulfolactate phosphatase: DN752_07020.
3) (2R)-3-Sulfolactate <=> 3-Sulfopyruvate. (2R)-3-Sulfolactate + NAD+ <=> 3-Sulfopyruvate + NADH + H+ (R07136, EC 1.1.1.337, 1.1.1.37). Catalysed by malate dehydrogenase: mdh; L-2-hydroxycarboxylate dehydrogenase (NAD+): DN752_07350.
4) 3-Sulfopyruvate <=> Sulfoacetaldehyde. Reaction R05774. No gene is listed for this step.
5) Sulfoacetaldehyde <=> Coenzyme M. Reaction R09153. No gene is listed for this step.

## Reaction sequence 9
1) Nitrate <=> Nitrite. Nitrite + H2O + 2 Oxidized ferredoxin <=> Nitrate + 2 Reduced ferredoxin (R00791, EC 1.7.7.2). Catalysed by ferredoxin-nitrate reductase: DN752_15540.
2) Nitrite <=> Ammonia. Ammonia + 3 NAD+ + 2 H2O <=> Nitrite + 3 NADH + 3 H+ (R00787, EC 1.7.1.15). Catalysed by nitrite reductase (NADH) large subunit: DN752_15485; nitrite reductase (NADH) small subunit: nirD (DN752_15480).

## Further reactions
- Acetyl-CoA <=> Malonyl-CoA. ATP + Acetyl-CoA + HCO3- <=> ADP + Orthophosphate + Malonyl-CoA (R00742, EC 6.4.1.2). Catalysed by acetyl-CoA carboxylase, biotin carboxylase subunit: accC (DN752_07515); acetyl-CoA carboxylase carboxyl transferase subunit alpha: DN752_01550; acetyl-CoA carboxylase carboxyl transferase subunit beta: DN752_10155; acetyl-CoA carboxylase biotin carboxyl carrier protein: accB (DN752_07510).
- Propenoyl-CoA <=> Propanoyl-CoA. Propanoyl-CoA + NADP+ <=> Propenoyl-CoA + NADPH + H+ (R00919, EC 1.3.1.-). Catalysed by acrylyl-CoA reductase (NADPH): DN752_05450.
- Propanoyl-CoA <=> (S)-Methylmalonyl-CoA. ATP + Propanoyl-CoA + HCO3- <=> ADP + Orthophosphate + (S)-Methylmalonyl-CoA (R01859, EC 6.4.1.3). Catalysed by propionyl-CoA carboxylase beta subunit: DN752_07335.
- (S)-Methylmalonyl-CoA <=> (R)-Methylmalonyl-CoA. (R)-Methylmalonyl-CoA <=> (S)-Methylmalonyl-CoA (R02765, EC 5.1.99.1). Catalysed by methylmalonyl-CoA/ethylmalonyl-CoA epimerase: mce (DN752_07005).
- (R)-Methylmalonyl-CoA <=> Succinyl-CoA (R00833, EC 5.4.99.2). Catalysed by methylmalonyl-CoA mutase: DN752_06565, DN752_06570.
- (S)-3-Hydroxybutanoyl-CoA <=> Acetoacetyl-CoA. (S)-3-Hydroxybutanoyl-CoA + NAD+ <=> Acetoacetyl-CoA + NADH + H+ (R01975, EC 1.1.1.35). Catalysed by 3-hydroxyacyl-CoA dehydrogenase: DN752_09105; 3-hydroxyacyl-CoA dehydrogenase: DN752_11825.
- Acetoacetyl-CoA <=> Acetyl-CoA. 2 Acetyl-CoA <=> CoA + Acetoacetyl-CoA (R00238, EC 2.3.1.16, 2.3.1.9). Catalysed by acetyl-CoA C-acetyltransferase: DN752_01875; acetyl-CoA acyltransferase: DN752_11835.
- Catechol <=> 2-Hydroxymuconate semialdehyde. Catechol + Oxygen <=> 2-Hydroxymuconate semialdehyde (R00816, EC 1.13.11.2). Catalysed by catechol 2,3-dioxygenase: DN752_23175.
- 4-Methylcatechol <=> 2-Hydroxy-5-methyl-cis,cis-muconic semialdehyde. 4-Methylcatechol + Oxygen <=> 2-Hydroxy-5-methyl-cis,cis-muconic semialdehyde (R05295, EC 1.13.11.2). Catalysed by catechol 2,3-dioxygenase: DN752_23175.
- (2S)-Ethylmalonyl-CoA <=> (2R)-Ethylmalonyl-CoA (R09979, EC 5.1.99.1). Catalysed by methylmalonyl-CoA/ethylmalonyl-CoA epimerase: mce.
- Oxaloacetate + Acetyl-CoA <=> Citrate. Citrate + CoA <=> Acetyl-CoA + H2O + Oxaloacetate (R00351, EC 2.3.3.1). Catalysed by citrate synthase: gltA (DN752_22085).
- Isocitrate <=> Oxalosuccinate. Isocitrate + NADP+ <=> Oxalosuccinate + NADPH + H+ (R01899, EC 1.1.1.42). Catalysed by isocitrate dehydrogenase: DN752_04010, DN752_15185.
- Oxalosuccinate <=> 2-Oxoglutarate. Oxalosuccinate <=> 2-Oxoglutarate + CO2 (R00268, EC 1.1.1.42). Catalysed by isocitrate dehydrogenase: DN752_04010, DN752_15185.
- 2-Oxoglutarate <=> L-Glutamate. L-Glutamate + NADP+ + H2O <=> 2-Oxoglutarate + Ammonia + NADPH + H+ (R00248, EC 1.4.1.13, 1.4.1.3). Catalysed by glutamate dehydrogenase (NAD(P)+): DN752_13630; glutamate synthase (NADPH) large chain: DN752_12580; glutamate synthase (NADPH) small chain: gltD (DN752_12585).
- (S)-2-Hydroxyglutarate <=> 2-Oxoglutarate. (S)-2-Hydroxyglutarate + Quinone <=> 2-Oxoglutarate + Hydroquinone (R12217, EC 1.1.5.13). Catalysed by (S)-2-hydroxyglutarate dehydrogenase: DN752_23105.
- Glutaryl-CoA <=> Crotonoyl-CoA. Glutaryl-CoA + Electron-transferring flavoprotein <=> Crotonoyl-CoA + Reduced electron-transferring flavoprotein + CO2 (R02488, EC 1.3.8.6). Catalysed by glutaryl-CoA dehydrogenase: DN752_10035, DN752_21655.
- L-2-Aminoadipate 6-semialdehyde <=> L-2-Aminoadipate (R13037). Catalysed by L-aminoadipate-semialdehyde dehydrogenase: DN752_09005.
- Glycine <=> L-Serine. 5,10-Methylenetetrahydrofolate + Glycine + H2O <=> Tetrahydrofolate + L-Serine (R00945, EC 2.1.2.1). Catalysed by glycine hydroxymethyltransferase: glyA (DN752_11965).
- Hydroxypyruvate <=> D-Glycerate. D-Glycerate + NAD+ <=> Hydroxypyruvate + NADH + H+ (R01388, EC 1.1.1.81). Catalysed by glyoxylate/hydroxypyruvate reductase: DN752_00950.
- D-Glycerate <=> 2-Phospho-D-glycerate. D-Glycerate + ATP <=> 2-Phospho-D-glycerate + ADP (R08572, EC 2.7.1.165). Catalysed by glycerate 2-kinase: DN752_03785.
- 2-Phospho-D-glycerate <=> Phosphoenolpyruvate. 2-Phospho-D-glycerate <=> Phosphoenolpyruvate + H2O (R00658, EC 4.2.1.11). Catalysed by enolase 1/2/3: DN752_07665.
- trans-Cinnamate <=> cis-3-(3-Carboxyethenyl)-3,5-cyclohexadiene-1,2-diol. trans-Cinnamate + Oxygen + NADH + H+ <=> cis-3-(3-Carboxyethenyl)-3,5-cyclohexadiene-1,2-diol + NAD+ (R06783, EC 1.14.12.19). Catalysed by 3-phenylpropionate/trans-cinnamate dioxygenase ferredoxin reductase component: DN752_05310.
- Phenylacetyl-CoA <=> 2-(1,2-Epoxy-1,2-dihydrophenyl)acetyl-CoA. Phenylacetyl-CoA + Oxygen + NADPH + H+ <=> 2-(1,2-Epoxy-1,2-dihydrophenyl)acetyl-CoA + H2O + NADP+ (R09838, EC 1.14.13.149). Catalysed by ring-1,2-phenylacetyl-CoA epoxidase subunit PaaE: DN752_08345.
- 2-(1,2-Epoxy-1,2-dihydrophenyl)acetyl-CoA <=> 2-Oxepin-2(3H)-ylideneacetyl-CoA (R09837, EC 5.3.3.18). Catalysed by 2-(1,2-epoxy-1,2-dihydrophenyl)acetyl-CoA isomerase: DN752_06900.
- 3-Oxo-5,6-dehydrosuberyl-CoA <=> 5-Carboxy-2-pentenoyl-CoA. 3-Oxo-5,6-dehydrosuberyl-CoA + CoA <=> 5-Carboxy-2-pentenoyl-CoA + Acetyl-CoA (R09839, EC 2.3.1.223). Catalysed by 2-(1,2-epoxy-1,2-dihydrophenyl)acetyl-CoA isomerase: DN752_06900.
- (3S)-3-Hydroxyadipyl-CoA <=> 3-Oxoadipyl-CoA. (3S)-3-Hydroxyadipyl-CoA + NAD+ <=> 3-Oxoadipyl-CoA + NADH + H+ (R06941, EC 1.1.1.157, 1.1.1.35). Catalysed by 3-hydroxyacyl-CoA dehydrogenase: DN752_09105; 3-hydroxybutyryl-CoA dehydrogenase: DN752_09105, DN752_23115.
- 3-Oxoadipyl-CoA <=> Succinyl-CoA. Succinyl-CoA + Acetyl-CoA <=> CoA + 3-Oxoadipyl-CoA (R00829, EC 2.3.1.16). Catalysed by acetyl-CoA acyltransferase: DN752_11835.
- Coenzyme M 7-mercaptoheptanoylthreonine-phosphate heterodisulfide <=> Coenzyme B + Coenzyme M. Coenzyme M 7-mercaptoheptanoylthreonine-phosphate heterodisulfide + Dihydromethanophenazine <=> Coenzyme B + Coenzyme M + Methanophenazine (R04540, EC 1.8.98.1). Catalysed by heterodisulfide reductase subunit D: DN752_09990.
- Acetate <=> Acetyl-CoA. ATP + Acetate + CoA <=> AMP + Diphosphate + Acetyl-CoA (R00235, EC 6.2.1.1). Catalysed by acetyl-CoA synthetase: acs (DN752_12450).
- 10-Formyltetrahydrofolate <=> 5,10-Methenyltetrahydrofolate. 5,10-Methenyltetrahydrofolate + H2O <=> 10-Formyltetrahydrofolate + H+ (R01655, EC 3.5.4.9). Catalysed by methylenetetrahydrofolate dehydrogenase (NADP+) / methenyltetrahydrofolate cyclohydrolase: DN752_06345.
- 5,10-Methenyltetrahydrofolate <=> 5,10-Methylenetetrahydrofolate. 5,10-Methylenetetrahydrofolate + NADP+ <=> 5,10-Methenyltetrahydrofolate + NADPH (R01220, EC 1.5.1.5). Catalysed by methylenetetrahydrofolate dehydrogenase (NADP+) / methenyltetrahydrofolate cyclohydrolase: DN752_06345.
- 5,10-Methylenetetrahydrofolate <=> 5-Methyltetrahydrofolate. 5-Methyltetrahydrofolate + NAD+ <=> 5,10-Methylenetetrahydrofolate + NADH + H+ (R07168, EC 1.5.1.54). Catalysed by methylenetetrahydrofolate reductase (NADH): metF (DN752_23865).
- D-Galactonate <=> 2-Dehydro-3-deoxy-D-galactonate. D-Galactonate <=> 2-Dehydro-3-deoxy-D-galactonate + H2O (R03033, EC 4.2.1.6). Catalysed by galactonate dehydratase: DN752_02185, DN752_05495.
- L-Aspartate <=> 4-Phospho-L-aspartate. ATP + L-Aspartate <=> ADP + 4-Phospho-L-aspartate (R00480, EC 2.7.2.4). Catalysed by aspartate kinase: DN752_12725, DN752_15130; bifunctional aspartokinase / homoserine dehydrogenase 1: DN752_15675.
- 4-Phospho-L-aspartate <=> L-Aspartate 4-semialdehyde. L-Aspartate 4-semialdehyde + Orthophosphate + NADP+ <=> 4-Phospho-L-aspartate + NADPH + H+ (R02291, EC 1.2.1.11). Catalysed by aspartate-semialdehyde dehydrogenase: DN752_09910.
- L-Ribulose 5-phosphate <=> D-Xylulose 5-phosphate (R05850, EC 5.1.3.4). Catalysed by L-ribulose-5-phosphate 4-epimerase: araD (DN752_08890).
- D-Fructose 6-phosphate <=> D-Fructose 1,6-bisphosphate. ATP + D-Fructose 6-phosphate <=> ADP + D-Fructose 1,6-bisphosphate (R00756, EC 2.7.1.11). Catalysed by 6-phosphofructokinase 1: pfkA (DN752_17245), pfkA (DN752_17515).
- Oxaloacetate <=> Phosphoenolpyruvate. ATP + Oxaloacetate <=> ADP + Phosphoenolpyruvate + CO2 (R00341, EC 4.1.1.49). Catalysed by phosphoenolpyruvate carboxykinase (ATP): pckA (DN752_21500).
- Nitrite <=> Ammonia. Ammonia + 2 H2O + 6 Ferricytochrome c <=> Nitrite + 6 Ferrocytochrome c + 6 H+ (R05712, EC 1.7.2.2). Catalysed by nitrite reductase (cytochrome c-552): DN752_11455; cytochrome c nitrite reductase small subunit: nrfH (DN752_11450).
- Thiosulfate <=> Tetrathionate. 2 Thiosulfate + Decylubiquinone <=> Tetrathionate + Decylubiquinol (R07177, EC 1.8.5.2). Catalysed by thiosulfate dehydrogenase (quinone): DN752_03645.
- (Z)-But-2-ene-1,2,3-tricarboxylate <=> (2S,3R)-3-Hydroxybutane-1,2,3-tricarboxylate. (2S,3R)-3-Hydroxybutane-1,2,3-tricarboxylate <=> (Z)-But-2-ene-1,2,3-tricarboxylate + H2O (R04425, EC 4.2.1.99). Catalysed by aconitate hydratase A / 2-methylisocitrate dehydratase: acnA, DN752_18675.
- Acetaldehyde <=> Acetate. Acetaldehyde + NAD+ + H2O <=> Acetate + NADH + H+ (R00710, EC 1.2.1.3). Catalysed by aldehyde dehydrogenase (NAD+): DN752_13460.
- Acetaldehyde <=> Acetate. Acetaldehyde + NADP+ + H2O <=> Acetate + NADPH + H+ (R00711, EC 1.2.1.-). Catalysed by aldehyde dehydrogenase: DN752_08745.
- Glycolaldehyde <=> Glycolate. Glycolaldehyde + NAD+ + H2O <=> Glycolate + NADH + H+ (R01333, EC 1.2.1.21). Catalysed by lactaldehyde dehydrogenase / glycolaldehyde dehydrogenase: DN752_04945.
- Glycolate <=> Glyoxylate. Glycolate + NADP+ <=> Glyoxylate + NADPH + H+ (R00465, EC 1.1.1.79). Catalysed by glyoxylate/hydroxypyruvate reductase: DN752_00950.
- Fumarate + Acetoacetate <=> 4-Fumarylacetoacetate. Acetoacetate + Fumarate <=> 4-Fumarylacetoacetate + H2O (R01364, EC 3.7.1.2). Catalysed by fumarylacetoacetase: fahA (DN752_18420).
- Pyruvate <=> Phosphoenolpyruvate. ATP + Pyruvate <=> ADP + Phosphoenolpyruvate (R00200, EC 2.7.1.40). Catalysed by pyruvate kinase: pyk (DN752_17205).
- Pyruvate <=> Acetyl-CoA. Pyruvate + CoA + NAD+ <=> Acetyl-CoA + CO2 + NADH + H+ (R00209, EC 1.2.1.104). Catalysed by pyruvate dehydrogenase E1 component subunit alpha: pdhA (DN752_12710); pyruvate dehydrogenase E1 component subunit beta: DN752_02440; dihydrolipoyl dehydrogenase: lpdA (DN752_06195), lpdA (DN752_10200); pyruvate dehydrogenase E2 component (dihydrolipoyllysine-residue acetyltransferase): DN752_02915.
- (S)-3-Hydroxybutanoyl-CoA <=> Acetoacetyl-CoA. (S)-3-Hydroxybutanoyl-CoA + NADP+ <=> Acetoacetyl-CoA + NADPH + H+ (R01976, EC 1.1.1.157). Catalysed by 3-hydroxybutyryl-CoA dehydrogenase: DN752_09105, DN752_23115.
- L-Glutamate <=> L-Glutamine. 2 L-Glutamate + NADP+ <=> L-Glutamine + 2-Oxoglutarate + NADPH + H+ (R00114, EC 1.4.1.13). Catalysed by glutamate synthase (NADPH) large chain: DN752_12580; glutamate synthase (NADPH) small chain: gltD.
- L-Glutamate <=> 2-Oxoglutarate. L-Glutamate + NAD+ + H2O <=> 2-Oxoglutarate + Ammonia + NADH + H+ (R00243, EC 1.4.1.3). Catalysed by glutamate dehydrogenase (NAD(P)+): DN752_13630.
- 2-Oxoglutarate <=> Succinyl-CoA. 2-Oxoglutarate + CoA + NAD+ <=> Succinyl-CoA + CO2 + NADH + H+ (R08549, EC 1.2.1.105). Catalysed by 2-oxoglutarate dehydrogenase E1 component: DN752_10215; dihydrolipoyl dehydrogenase: lpdA; 2-oxoglutarate dehydrogenase E2 component (dihydrolipoamide succinyltransferase): DN752_10210, DN752_18215.

This pathway is Microbial metabolism in diverse environments - Echinicola strongylocentroti.
KEGG pathway est01120
Class: Pathway map
